S56_minglc_871_04-11-2021 (andreas-wagner-uzh/community-assembly-2022), a genome-scale metabolic model of an organism or community that the file does not name: subsystems with one or two reactions
The model file names no subsystems; reactions are grouped by the subsystem or pathway that their identifiers have in BiGG, VMH, KEGG or MetaCyc, so a group may be only a fragment of its pathway.

Carotenoid biosynthesis
1. violaxanthin:ascorbate oxidoreductase
   L-Ascorbate + Violaxanthin → H2O + Dehydroascorbate + Antheraxanthin  (cytosol)
2. zeaxanthin,NAD(P)H:oxygen oxidoreductase
   NADPH + O2 + H+ + Antheraxanthin → H2O + NADP + Violaxanthin  (cytosol)

N-methyl-Δ1-pyrrolinium cation biosynthesis
1. rxn03639
   H2O + O2 + N-Methylputrescine ⇌ NH3 + H2O2 + 4-Methylaminobutanal  (cytosol)

Sphingolipid metabolism
1. Palmitoyl-CoA:L-serine C-palmitoyltransferase (decarboxylating)
   L-Serine + Palmitoyl-CoA → CoA + CO2 + 3-Dehydrosphinganine  (cytosol)

L-valine degradation I
1. 3-Methyl-2-oxobutanoate:NAD+ oxidoreductase
   NAD + CoA + 3mob ⇌ NADH + CO2 + H+ + Isobutyryl-CoA  (cytosol)

Biosynthesis of siderophore group nonribosomal peptides
1. rxn04454
   ichor → Pyruvate + SALC  (cytosol)

Chloroalkane and chloroalkene degradation
1. Formaldehyde:NAD+ oxidoreductase
   H2O + NAD + Formaldehyde → NADH + for + H+  (cytosol)
2. ethylene oxide hydrolase
   H2O + Ethylene oxide → 1,2-Ethanediol  (cytosol)

Glycerophospholipid metabolism
1. Acetylcholine aectylhydrolase
   H2O + Acetylcholine → Acetate + chol  (cytosol)
2. sn-Glycerol-3-phosphate:oxygen 2-oxidoreductase
   O2 + Glycerol-3-phosphate ⇌ H2O2 + Glycerone-phosphate  (cytosol)

Inositol phosphate metabolism
1. rxn12147
   H2O + DKDI → 5-Deoxy glucuronic acid  (cytosol)

Arachidonic acid metabolism
1. Arachidonate:oxygen 5-oxidoreductase
   O2 + Arachidonate → 5(S)-HPETE  (cytosol)

Biotin metabolism
1. Biotin:CoA ligase (AMP-forming)
   ATP + btn → PPi + Biotinyl-5-AMP  (cytosol)

Amino sugar and nucleotide sugar metabolism
1. UDP-N-acetylmuramate:NADP+ oxidoreductase
   NADH + H+ + uaccg → NAD + uamr  (cytosol)
2. N-Acetylneuraminate pyruvate-lyase (pyruvate-phosphorylating)
   H2O + Phosphoenolpyruvate + acmana → Phosphate + acnam  (cytosol)

Carbon fixation pathways in prokaryotes
1. rxn00286
   Succinyl-CoA + L-Malate ⇌ Succinate + Malyl-CoA  (cytosol)
2. succinate:NAD+ oxidoreductase
   NAD + Succinate ⇌ NADH + H+ + fum  (cytosol)

Xylene degradation
1. 4-Methylcatechol:oxygen 2,3-oxidoreductase(decyclizing)
   O2 + 4-Methylcatechol → 2-Hydroxy-5-methyl-cis,cis-muconic semialdehyde  (cytosol)
2. 3-Methylcatechol:oxygen 2,3-oxidoreductase(decyclizing)
   O2 + 3-Methylcatechol → 2-Hydroxy-6-oxo-hept-2,4-dienoate  (cytosol)

Terpenoid backbone biosynthesis
1. di-trans,poly-cis-Decaprenyl-diphosphate:isopentenyl-diphosphate
   7 ipdp + trans,trans,cis-Geranylgeranyl diphosphate → 7 PPi + udcpdp  (cytosol)
2. dimethyallyl diphosphate:NADP+ oxidoreductase
   NADPH + H+ + h2mb4p → H2O + NADP + dmpp  (cytosol)

Styrene degradation
1. 3-hydroxyphenylacetate,NADPH:oxygen oxidoreductase (6-hydroxylating)
   NADPH + O2 + H+ + 3-Hydroxyphenylacetate → H2O + NADP + Homogentisate  (cytosol)

catechol degradation to beta-ketoadipate
1. 2-Oxo-2,5-dihydrofuran-5-acetate delta3-delat2-isomerase
   Muconolactone ⇌ 3-oxoadipate-enol-lactone  (cytosol)

Spodoptera littoralis pheromone biosynthesis
1. n-tetradecanoyl-CoA, NADPH2:O2 oxidoreductase [11-(E) desaturating]
   NADH + O2 + H+ + tdcoa ⇌ 2 H2O + NAD + (11E)-Tetradecenoyl-CoA  (cytosol)

Isoflavonoid biosynthesis
1. 2,7,4'-trihydroxyisoflavanone hydro-lyase (daidzein-forming)
   2,7,4'-Trihydroxyisoflavanone → H2O + Daidzein  (cytosol)

superpathway of purines degradation in plants
1. Guanosine aminohydrolase
   H2O + gsn ⇌ NH3 + xtsn  (cytosol)

Glycerolipid metabolism
1. D-Glyceraldehyde:NAD+ oxidoreductase
   H2O + NAD + glyald ⇌ NADH + H+ + glyc-R  (cytosol)

Steroid biosynthesis
1. Cholesterol:NAD+ delta7-oxidoreductase
   NADH + H+ + Provitamin D3 → NAD + Cholesterol  (cytosol)

Biosynthesis of unsaturated fatty acids
1. rxn07572
   Malonyl-CoA + Palmitoyl-CoA → CoA + CO2 + 3oodcoa  (cytosol)

L-proline biosynthesis II (from arginine)
1. L-Citrulline N5-carbamoyldihydrolase
   H2O + citr-L ⇌ CO2 + NH3 + Ornithine  (cytosol)

Insect hormone biosynthesis
1. rxn11537
   S-Adenosyl-L-methionine + Juvenile hormone III acid → S-Adenosyl-homocysteine + Juvenile hormone III  (cytosol)
2. juvenile hormone III acylhydrolase
   H2O + Juvenile hormone III → meoh + Juvenile hormone III acid  (cytosol)

TCA cycle IV (2-oxoglutarate decarboxylase)
1. 2-Oxoglutarate carboxy-lyase
   2-Oxoglutarate ⇌ CO2 + 4-Oxobutanoate  (cytosol)

4-chlorocatechol degradation
1. rxn06910
   3-Chloro-cis,cis-muconate ⇌ Cl- + 4-Carboxymethylenebut-2-en-4-olide  (cytosol)

Glutathione metabolism
1. coenzyme A:glutathione-disulfide oxidoreductase
   CoA + gthox ⇌ GSH + CoA-glutathione  (cytosol)

Nitrogen metabolism
1. Cyanate C-N-lyase
   H+ + hco3 + cynt ⇌ CO2 + cbm  (cytosol)

adenosylcobalamin biosynthesis II (aerobic)
1. S-adenosyl-L-methionine:uroporphyrinogen-III C-methyltransferase
   S-Adenosyl-L-methionine + UroporphyrinogenIII ⇌ S-Adenosyl-homocysteine + Precorrin 1  (cytosol)
2. S-adenosyl-L-methionine:precorrin-1 C-methyltransferase
   S-Adenosyl-L-methionine + Precorrin 1 ⇌ S-Adenosyl-homocysteine + dscl  (cytosol)

homospermidine biosynthesis
1. Spermidine:putrescine 4-aminobutyltransferase
   Putrescine + Spermidine ⇌ 1,3-Propanediamine + Homospermidine  (cytosol)

methane oxidation to methanol I
1. methane,NADPH:oxygen oxidoreductase (hydroxylating)
   NADPH + O2 + H+ + Methane ⇌ H2O + NADP + meoh  (cytosol)

propene degradation
1. (R)-2-hydroxypropyl-CoM:2-mercaptoethanesulfonate lyase
   2-(R)-Hydroxypropyl-CoM ⇌ CoM + (R)-1,2-Epoxypropane  (cytosol)
2. 2-(2-(S)-Hydroxypropylthio)ethanesulfonate dehydrogenase
   NAD + 2-(S)-Hydroxypropyl-CoM ⇌ NADH + H+ + 2-Oxopropyl-CoM  (cytosol)

Steroid hormone biosynthesis
1. Estradiol-17beta:NAD+ 17-oxidoreductase
   NAD + Estradiol ⇌ NADH + H+ + Estrone  (cytosol)

glycolysis V (Pyrococcus)
1. ADP:D-glucose 6-phosphotransferase
   ADP + D-Glucose ⇌ AMP + D-glucose-6-phosphate  (cytosol)

Retinol metabolism
1. 11-cis-retinol: NADP+ oxidoreductase
   NADP + 11-cis-Retinol ⇌ NADPH + H+ + 11-cis-Retinal  (cytosol)

manganese oxidation I
1. Mn(II):hydrogen-peroxide oxidoreductase
   H2O2 + 2 H+ → 2 H2O  (cytosol)

Carbon fixation in photosynthetic organisms
1. D-Fructose 6-phosphate:D-glyceraldehyde-3-phosphate glycolaldehyde
   D-fructose-6-phosphate + Glyceraldehyde3-phosphate → D-Xylulose5-phosphate + D-Erythrose4-phosphate  (cytosol)

oxalate biosynthesis
1. Oxaloacetate acetylhydrolase
   H2O + Oxaloacetate ⇌ Acetate + oxa  (cytosol)

choline-O-sulfate degradation
1. Choline sulfate sulfohydrolase
   H2O + H+ + Choline sulfate ⇌ Sulfate + chol  (cytosol)

DDT degradation
1. rxn03565
   H2O + DDOH ⇌ 4 H+ + DDA  (cytosol)

D-sorbitol biosynthesis I
1. Sorbitol-6-phosphate phosphohydrolase
   H2O + sbt6p ⇌ Phosphate + sbt-D  (cytosol)

Taurine and hypotaurine metabolism
1. acetyl-phosphate:sulfite S-acetyltransferase (acyl-phosphate
   Phosphate + Sulfoacetaldehyde → Sulfite + actp  (cytosol)

Thiamine metabolism
1. Thiamin hydrolase
   H2O + thm → H+ + 4ahmmp + 4mhetz  (cytosol)
2. 1-Deoxy-D-xylulose-5-phosphate pyruvate-lyase (carboxylating)
   Pyruvate + Glyceraldehyde3-phosphate → CO2 + dxyl5p  (cytosol)

D-Glutamine and D-glutamate metabolism
1. L-Glutamine racemase
   L-Glutamine ⇌ D-Glutamine  (cytosol)
2. D-Glutamate(D-aspartate):oxygen oxidoreductase (deaminating)
   H2O + O2 + glu-D → NH3 + 2-Oxoglutarate + H2O2  (cytosol)

Fatty Acid Degradation
1. Palmitaldehyde:NAD+ oxidoreductase
   H2O + NAD + Hexadecanal ⇌ NADH + H+ + hdca  (cytosol)
2. Glutaryl-CoA:(acceptor) 2,3-oxidoreductase (decarboxylating)
   FAD + Glutaryl-CoA → CO2 + b2coa + fadh2  (cytosol)

Polycyclic aromatic hydrocarbon degradation
1. 1-hydroxy-2-naphthoate:oxygen 1,2-oxidoreductase (decyclizing)
   O2 + 1-Hydroxy-2-naphthoate → cis-2'-Carboxybenzalpyruvate  (cytosol)

Cyanoamino acid metabolism
1. Formamide amidohydrolase
   H2O + Formamide → NH3 + for  (cytosol)

L-glutamate degradation V (via hydroxyglutarate)
1. (S)-alpha-hydroxyglutarate dehydrogenase
   NAD + 2-Hydroxyglutarate ⇌ NADH + 2-Oxoglutarate + H+  (cytosol)

Fatty acid elongation
1. trans-Hex-2-enoyl-CoA reductase
   NADPH + H+ + hx2coa → NADP + hxcoa  (cytosol)

Vitamin B6 metabolism
1. Pyridoxamine:pyruvate aminotransferase
   Pyruvate + pydam ⇌ L-Alanine + pydx  (cytosol)
2. pyridoxamine:2-oxoglutarate aminotransferase
   2-Oxoglutarate + pydam ⇌ glu-D + pydx  (cytosol)

tetrahydropteridine recycling
1. 5,6,7,8-tetrahydropteridine:NADPH+ oxidoreductase
   NADP + thptdn ⇌ NADPH + H+ + dhptdn  (cytosol)

Fluorobenzoate degradation
1. D-Fructose:NADP+ 5-oxidoreductase
   NADP + fru ⇌ NADPH + H+ + 5-Dehydro-D-fructose  (cytosol)

4-hydroxyphenylacetate degradation
1. 5-Oxopent-3-ene-1,2,5-tricarboxylate carboxy-lyase
   5-Carboxy-2-oxohept-3-enedioate ⇌ CO2 + 2-Oxohept-3-enedioate  (cytosol)

rosmarinic acid biosynthesis I
1. (R)-3-(4-hydroxyphenyl)lactate:NADP+ 2-oxidoreductase
   NADP + (R)-3-(4-Hydroxyphenyl)lactate ⇌ NADPH + H+ + p-hydroxyphenylpyruvate  (cytosol)

Synthesis and degradation of ketone bodies
1. (S)-3-Hydroxy-3-methylglutaryl-CoA acetoacetyl-CoA-lyase
   H2O + Acetyl-CoA + aacoa → CoA + HMG-CoA  (cytosol)

conversion of succinate to propanoate
1. Methylmalonyl-CoA carboxy-lyase
   Methylmalonyl-CoA ⇌ CO2 + Propionyl-CoA  (cytosol)

Starch and sucrose metabolism
1. 1,4-beta-D-Glucan glucohydrolase
   H2O + CELB → 2 D-Glucose  (cytosol)

acetyl-CoA fermentation to butanoate II
1. (S)-3-Hydroxybutanoyl-CoA:NADP+ oxidoreductase
   NADP + 3-Hydroxybutanoyl-CoA ⇌ NADPH + H+ + aacoa  (cytosol)

Ubiquinone and other terpenoid-quinone biosynthesis
1. rxn05023
   H2O + 14dhncoa → CoA + 1-4-Dihydroxy-2-naphthoate  (cytosol)
2. rxn03394
   NADPH + O2 + H+ + 2-Octaprenylphenol → H2O + NADP + 2-Octaprenyl-6-hydroxyphenol  (cytosol)

Chlorocyclohexane and chlorobenzene degradation
1. 1,2,4-trihydroxybenzene:NAD oxidoreductase
   NADH + H+ + Hydroxybenzoquinone → NAD + Hydroxyquinol  (cytosol)

Valine, leucine and isoleucine degradation
1. L-leucine:NAD+ oxidoreductase(deaminating)
   H2O + NAD + L-Leucine ⇌ NADH + NH3 + H+ + 4mop  (cytosol)

D-arabinose degradation II
1. D-Arabinose ketol-isomerase
   D-Arabinose ⇌ D-Ribulose  (cytosol)

L-idonate degradation
1. D-Gluconate:NAD+ 5-oxidoreductase
   NAD + glcn ⇌ NADH + H+ + 5dglcn  (cytosol)